One subsystem of AGORA2 Escherichia coli FDA507, a genome-scale metabolic model of Escherichia coli FDA507, version 2.01: 13 reactions and 8 genes.

- N-Acetyl-D-galactosaminyl-1,4-beta-N-acetylneuraminyl-2,3-alpha-D- galactosyl-1,4-beta-D-glucosylceramide + Water ⇌ N-acetylneuraminate + GA2 in the cytosol. N-Acetyl-D-galactosaminyl-(N-acetylneuraminyl)-D-galactosyl-D-glucosylceramide Hydrolase, encoded by WP_000871478.1.
- beta-D-Galactosyl-1,4-beta-D-glucosylceramide + N-acetylneuraminate ⇌ alpha-N-acetylneuraminosyl-(2->3)-beta-D-galactosyl-(1->4)-beta-D-glucosylceramide(1-) + Water in the cytosol. (N-Acetylneuraminyl)-D-galactosyl-D-glucosylceramide hydrolase, encoded by WP_000871478.1.
- beta-D-Galactosyl-1,4-beta-D-glucosylceramide + Water ⇌ D-Galactose + D-glucosyl-N-acylsphingosine in the cytosol. beta-D-Galactosyl-1,4-beta-D-glucosylceramide galactohydrolase, encoded by BD37_RS22990 or WP_000177948.1.
- beta-D-Galactosyl-1,4-beta-D-glucosylceramide + Water ⇌ beta D-Galactose + D-glucosyl-N-acylsphingosine in the cytosol. beta-D-Galactosyl-1,4-beta-D-glucosylceramide galactohydrolase, encoded by BD37_RS22990 or WP_000177948.1.
- ceramide 1-phosphate(2-) + Water → N-acylsphingosine + hydrogenphosphate in the cytosol. Phosphatidate Phosphatase (EC 3.1.3.4), encoded by WP_001302045.1.
- N-acylsphingosine + Phosphatidylcholine → diglyceride + sphingomyelin betaine in the cytosol. Sphingomyelin Synthase (Homo Sapiens), encoded by WP_000461646.1. MetaNetX MNXR104453.
- Water + sphingomyelin betaine → choline phosphate(1-) + N-acylsphingosine + proton in the cytosol. Sphingomyelin Phosphodiesterase (EC 3.1.4.12), encoded by BD37_RS00895.
- Phosphodimethylethanolamine + S-Adenosyl-L-methionine ⇌ S-Adenosyl-L-homocysteine + choline phosphate(1-) in the cytosol. S-Adenosyl-L-Methionine:Phosphodimethylethanolamine N-Methyltransferase (EC 2.1.1.103), encoded by WP_000139119.1. KEGG R06869; MetaNetX MNXR105386.
- N-methylethanolaminium phosphate(1-) + S-Adenosyl-L-methionine ⇌ Phosphodimethylethanolamine + S-Adenosyl-L-homocysteine + 2 proton in the cytosol. S-Adenosyl-L-Methionine:Methylethanolamine Phosphate N-Methyltransferase (EC 2.1.1.103), encoded by WP_000139119.1. KEGG R06868; MetaNetX MNXR105385.
- Water + sphingosine 1-phosphate(1-) → hydrogenphosphate + sphingosine(1+) in the cytosol. Phosphatidate Phosphatase (EC 3.1.3.4), encoded by WP_001302045.1.
- N-acetylneuraminosyl-D-galactosyl-N-acetyl-D-galactosaminyl-(N-acetylneuraminosyl)-D-galactosyl-D-glucosylceramide dianion + Water → N-acetylneuraminate + ganglioside GM1 in the cytosol. Sialidase, Cytosol (Neu2), encoded by WP_000871478.1.
- proton + Palmitoyl-CoA (n-C16:0CoA) + L-serine → (2S)-1-hydroxy-3-oxooctadecan-2-aminium + Carbon dioxide + Coenzyme A in the cytosol. Serine C-Palmitoyltransferase (EC 2.3.1.50), encoded by WP_000184851.1. KEGG R01281; MetaNetX MNXR104347.
- Water + (2S,3R)-2-azaniumyl-3-hydroxyoctadecyl phosphate → hydrogenphosphate + sphinganine(1+) in the cytosol. 3-Sn-Phosphatidate Phosphohydrolase Sphingolipid Metabolism (EC 3.1.3.4), encoded by WP_001302045.1.

Subsystem: Sphingolipid metabolism